Glutathione metabolism in Lacticaseibacillus paracasei subsp. paracasei ATCC 25302 = DSM 5622 = JCM 8130
Subsystem of Lactobacillus paracasei subsp. paracasei JCM 8130 (Tjmoutinho/Lactobacillus), a genome-scale metabolic model of Lacticaseibacillus paracasei subsp. paracasei ATCC 25302 = DSM 5622 = JCM 8130. It holds 5 reactions and 6 genes.
The model file names no subsystems; reactions are grouped by the subsystem or pathway that their identifiers have in BiGG, VMH, KEGG or MetaCyc, so a group may be only a fragment of its pathway.

reaction | equation | compartment | EC | gene rule | PMID
L-cysteinylglycine dipeptidase | H2O + Cys-Gly ⇌ Glycine + L-Cysteine | cytosol | 3.4.11.1, 3.4.11.2, 3.4.11.23 | 1226298_._3_._peg_._1064 or (1226298_._3_._peg_._1626 or 1226298_._3_._peg_._302) | -
L-Glutamate:L-cysteine gamma-ligase (ADP-forming) | ATP + L-Glutamate + L-Cysteine → ADP + Phosphate + H+ + gamma-Glutamylcysteine | cytosol | 6.3.2.2 | 1226298_._3_._peg_._1168 | -
glutathione gamma-glutamylaminopeptidase | L-Glutamate + Cys-Gly → H2O + GSH | cytosol | 2.3.2.2, 3.4.19.13 | - | -
Glutathione:hydrogen-peroxide oxidoreductase | H2O2 + 2 GSH → 2 H2O + Oxidized glutathione | cytosol | 1.11.1.9 | 1226298_._3_._peg_._862 or 1226298_._3_._peg_._862 | -
Thiosulfate:thiol sulfurtransferase | 2 GSH + H2S2O3 ⇌ H+ + Sulfite + Oxidized glutathione + H2S | cytosol | 2.8.1.3 | 1226298_._3_._peg_._1274 | -